Cardiolipin Biosynthesis CL(22:5(4Z,7Z,10Z,13Z,16Z)/14:0/18:4(6Z,9Z,12Z,15Z)/14:0) (SMP0229628)

Organism: Homo sapiens
Category: Metabolite Pathway / Metabolic

Description
Cardiolipin (CL) is an important component of the inner mitochondrial membrane where it constitutes about 20% of the total lipid composition. It is essential for the optimal function of numerous enzymes that are involved in mitochondrial energy metabolism (Wikipedia). Cardiolipin biosynthesis occurs mainly in the mitochondria, but there also exists an alternative synthesis route for CDP-diacylglycerol that takes place in the endoplasmic reticulum. This second route may supplement this pathway. All membrane-localized enzymes are coloured dark green in the image. First, dihydroxyacetone phosphate (or glycerone phosphate) from glycolysis is used by the cytosolic enzyme glycerol-3-phosphate dehydrogenase [NAD(+)] to synthesize sn-glycerol 3-phosphate. Second, the mitochondrial outer membrane enzyme glycerol-3-phosphate acyltransferase esterifies an acyl-group to the sn-1 position of sn-glycerol 3-phosphate to form 1-acyl-sn-glycerol 3-phosphate (lysophosphatidic acid or LPA). Third, the enzyme 1-acyl-sn-glycerol-3-phosphate acyltransferase converts LPA into phosphatidic acid (PA or 1,2-diacyl-sn-glycerol 3-phosphate) by esterifying an acyl-group to the sn-2 position of the glycerol backbone. PA is then transferred to the inner mitochondrial membrane to continue cardiolipin synthesis. Fourth, magnesium-dependent phosphatidate cytidylyltransferase catalyzes the conversion of PA into CDP-diacylglycerol. Fifth, CDP-diacylglycerol--glycerol-3-phosphate 3-phosphatidyltransferase synthesizes phosphatidylglycerophosphate (PGP). Sixth, phosphatidylglycerophosphatase and protein-tyrosine phosphatase dephosphorylates PGP to form phosphatidylglycerol (PG). Last, cardiolipin synthase catalyzes the synthesis of cardiolipin by transferring a phosphatidyl group from a second CDP-diacylglycerol to PG. It requires a divalent metal cation cofactor.

Reactions among these elements
1. Dihydroxyacetone phosphate + NADH => Glycerol 3-phosphate + NAD; catalyst: Glycerol-3-phosphate dehydrogenase [NAD(+)], cytoplasmic (GPD1)
2. Osbondoyl-CoA + Glycerol 3-phosphate => Coenzyme A + LysoPA(22:5(4Z,7Z,10Z,13Z,16Z)/0:0); catalyst: Glycerol-3-phosphate acyltransferase (GPAM)

Proteins
Glycerol-3-phosphate dehydrogenase [NAD(+)], cytoplasmic (GPD1, P21695); 1-Acyl-sn-glycerol-3-phosphate acyltransferase epsilon (AGPAT5, Q9NUQ2); Phosphatidate cytidylyltransferase 2 (CDS2, O95674); CDP-diacylglycerol--glycerol-3-phosphate 3-phosphatidyltransferase, mitochondrial (PGS1, Q32NB8); Phosphatidylglycerophosphatase and protein-tyrosine phosphatase 1 (PTPMT1, Q8WUK0); Cardiolipin synthase (CRLS1, Q9UJA2); Glycerol-3-phosphate acyltransferase

Genes in the diagram
GPAM

Metabolites
Coenzyme A; Cytidine monophosphate; Cytidine triphosphate; Dihydroxyacetone phosphate; Glycerol 3-phosphate; Hydrogen Ion; LysoPA(22:5(4Z,7Z,10Z,13Z,16Z)/0:0); NAD; NADH; Osbondoyl-CoA; PA(22:5(4Z,7Z,10Z,13Z,16Z)/14:0); PG(16:0/16:0); Phosphate; Pyrophosphate; Tetradecanoyl-CoA ; Water

References
PMID 16678169, PMID 21173190, PMID 22409430, PMID 18238778, PMID 24549054, PMID 7772607, PMID 14702039, PMID 17974005